Phosphotransferase system (PTS) - Acinetobacter baumannii BJAB0715
KEGG pathway abab02060
Organism: Acinetobacter baumannii BJAB0715 (Prokaryotes > Bacteria > other Gammaproteobacteria > Acinetobacter)
Derived from the reference map by orthology, which does not show that the pathway is active here.
Class: Environmental Information Processing > Membrane transport

The phosphoenolpyruvate (PEP)-dependent phosphotransferase system (PTS) is a major mechanism used by bacteria for uptake of carbohydrates, particularly hexoses, hexitols, and disaccharides, where the source of energy is from PEP. The PTS consists of two general components, enzyme I (EI) and histidine phosphocarrier protein (HPr), and of membrane-bound sugar specific permeases (enzymes II). Each enzyme II (EII) complex consists of one or two hydrophobic integral membrane domains (domains C and D) and two hydrophilic domains (domains A and B). EII complexes may exist as distinct proteins or as a single multidomain protein. The PTS catalyzes the uptake of carbohydrates and their conversion into their respective phosphoesters during transport. There are four successive phosphoryl transfers in the PTS. Initial autophosphorylation of EI, using PEP as a substrate, is followed by transfer of the phosphoryl group from EI to HPr. EIIA catalyzes the self-phosphoryl transfer from HPr after which the phosphoryl group is transferred to histidine or cysteine residues of EIIB. The sugar is transported through the membrane-bound EIIC and is phosphorylated by the appropriate sugar-specific EIIB.

## Interactions and regulation (reference wiring, genes placed by orthology)
  Key: -> activation, -| inhibition, => induced expression, =| repressed expression, --- binding, -+- dissociation, ..> indirect effect, -/- lost interaction, ... state change.
  BJAB0715_02210 [fruB] -> BJAB0715_02212 [fruA] (phosphorylation)
  BJAB0715_02211 [fruK] is linked to beta-D-Fructose 1,6-bisphosphate (relation type not given)
  BJAB0715_00447 [ptsP] -> BJAB0715_00631 [ptsO] (phosphorylation)

## Genes
  BJAB0715_02210: Phosphoenolpyruvate-protein kinase (PTS system EI component in bacteria) [K23993; EC 2.7.3.9, 2.7.1.202]
  BJAB0715_02212: Phosphotransferase system, fructose-specific IIC component [K02770; EC 2.7.1.202]
  BJAB0715_02211: Fructose-1-phosphate kinase and related fructose-6-phosphate kinase (PfkB) [K00882; EC 2.7.1.56]
  BJAB0715_00447: Signal transduction protein containing GAF and PtsI domains [K08484; EC 2.7.3.9]
  BJAB0715_00631: Phosphotransferase system, HPr-related protein [K08485]
